1787.14 (emmamglass/ProbioticsAndWomensHealth): genome-scale metabolic model of Mycobacterium szulgai
File 1787.14.sbml in the GitHub repository emmamglass/ProbioticsAndWomensHealth.

The model has 1625 reactions, 1763 metabolites and 2040 genes. Metabolites by compartment: cytosol 1718, extracellular 45.
The model file names no subsystems; reactions are grouped by the subsystem or pathway that their identifiers have in BiGG, VMH, KEGG or MetaCyc, so a group may be only a fragment of its pathway.

Subsystems (reactions, genes):
- Reactions with no subsystem: 124, 258
- Purine metabolism: 87, 159
- Porphyrin and chlorophyll metabolism: 50, 66
- Pyrimidine metabolism: 48, 63
- Exchange and demand reactions: 46, 0
- Fatty acid biosynthesis: 43, 104
- Transport: 39, 0
- Arginine and proline metabolism: 37, 65
- Phenylalanine metabolism: 32, 108
- Cysteine and methionine metabolism: 31, 42
- Glycine, serine and threonine metabolism: 31, 57
- Metabolism of xenobiotics by cytochrome P450: 29, 16
- Glycolysis / Gluconeogenesis: 28, 88
- Ubiquinone and other terpenoid-quinone biosynthesis: 27, 64
- Fatty acid elongation: 26, 65
- Tyrosine metabolism: 23, 28
- Alanine, aspartate and glutamate metabolism: 23, 38
- Steroid hormone biosynthesis: 23, 18
- Glycerophospholipid metabolism: 23, 32
- Pentose phosphate pathway: 22, 30
- Benzoate degradation: 22, 55
- Valine, leucine and isoleucine degradation: 21, 119
- Methane metabolism: 20, 41
- Galactose metabolism: 19, 22
- Tryptophan metabolism: 19, 49
- Nicotinate and nicotinamide metabolism: 19, 27
- Phenylalanine, tyrosine and tryptophan biosynthesis: 17, 26
- Terpenoid backbone biosynthesis: 17, 23
- Valine, leucine and isoleucine biosynthesis: 17, 19
- Pyruvate metabolism: 16, 44
- Glyoxylate and dicarboxylate metabolism: 16, 45
- Folate biosynthesis: 16, 25
- Starch and sucrose metabolism: 15, 26
- Biosynthesis of 12-, 14- and 16-membered macrolides: 15, 14
- Histidine metabolism: 14, 37
- Fructose and mannose metabolism: 14, 22
- One carbon pool by folate: 14, 12
- Amino sugar and nucleotide sugar metabolism: 14, 19
- Pantothenate and CoA biosynthesis: 13, 20
- Lysine biosynthesis: 13, 29
- Citrate cycle (TCA cycle): 13, 24
- Glutathione metabolism: 13, 20
- Fatty Acid Degradation: 12, 132
- Aminobenzoate degradation: 12, 24
- Riboflavin metabolism: 12, 15
- Vitamin B6 metabolism: 12, 9
- Glycerolipid metabolism: 11, 65
- Chlorocyclohexane and chlorobenzene degradation: 11, 24
- Steroid biosynthesis: 11, 2
- Sesquiterpenoid and triterpenoid biosynthesis: 11, 7
- Butanoate metabolism: 10, 23
- Drug metabolism - other enzymes: 10, 12
- Sulfur metabolism: 10, 34
- Limonene and pinene degradation: 10, 70
- Steroid degradation: 9, 29
- Nitrogen metabolism: 9, 27
- Thiamine metabolism: 8, 11
- beta-Alanine metabolism: 8, 88
- Peptidoglycan biosynthesis: 8, 11
- Caprolactam degradation: 8, 29
- Geraniol degradation: 8, 47
- Pentose and glucuronate interconversions: 8, 26
- Chloroalkane and chloroalkene degradation: 8, 39
- Drug metabolism - cytochrome P450: 8, 19
- Fluorobenzoate degradation: 8, 13
- Streptomycin biosynthesis: 8, 13
- Carotenoid biosynthesis: 8, 8
- Toluene degradation: 7, 20
- Selenocompound metabolism: 7, 26
- Propanoate metabolism: 7, 10
- Biotin metabolism: 7, 14
- Styrene degradation: 7, 18
- Xylene degradation: 7, 4
- Ascorbate and aldarate metabolism: 6, 17
- Lysine degradation: 6, 13
- Monoterpenoid biosynthesis: 6, 9
- Cyanoamino acid metabolism: 6, 8
- alpha-Linolenic acid metabolism: 6, 8
- Taurine and hypotaurine metabolism: 6, 8
- Glucosinolate biosynthesis: 6, 2
- Biosynthesis of unsaturated fatty acids: 5, 39
- Lipopolysaccharide biosynthesis: 5, 5
- Naphthalene degradation: 5, 17
- Primary bile acid biosynthesis: 5, 7
- Biosynthesis of type II polyketide products: 5, 4
- C5-Branched dibasic acid metabolism: 5, 12
- Synthesis and degradation of ketone bodies: 4, 6
- Penicillin and cephalosporin biosynthesis: 4, 9
- Tetracycline biosynthesis: 4, 4
- Sphingolipid metabolism: 4, 9
- D-Arginine and D-ornithine metabolism: 4, 9
- Arachidonic acid metabolism: 4, 2
- Inositol phosphate metabolism: 4, 4
- Carbon fixation pathways in prokaryotes: 4, 7
- Novobiocin biosynthesis: 4, 2
- Nitrotoluene degradation: 4, 2
- Clavulanic acid biosynthesis: 4, 2
- fatty acid beta-oxidation II (peroxisome): 3, 43
- D-Alanine metabolism: 3, 6
- Retinol metabolism: 3, 17
- Polycyclic aromatic hydrocarbon degradation: 3, 5
- Carbon fixation in photosynthetic organisms: 3, 6
- D-Glutamine and D-glutamate metabolism: 3, 5
- Biosynthesis of ansamycins: 3, 7
- phytyl diphosphate biosynthesis: 3, 1
- Aminoacyl-tRNA biosynthesis: 2, 3
- molybdenum cofactor biosynthesis: 2, 8
- Tropane, piperidine and pyridine alkaloid biosynthesis: 2, 5
- Butirosin and neomycin biosynthesis: 2, 5
- Ether lipid metabolism: 2, 8
- Phenylpropanoid biosynthesis: 2, 7
- Puromycin biosynthesis: 2, 2
- flaviolin dimer and mompain biosynthesis: 2, 2
- Phosphonate and phosphinate metabolism: 2, 4
- capsaicin biosynthesis: 2, 0
- cyanate degradation: 1, 7
- unsaturated, even numbered fatty acid beta-oxidation: 1, 35
- N-Glycan biosynthesis: 1, 6
- pyruvate fermentation to acetate and lactate I: 1, 16
- superpathway of cytosolic glycolysis (plants), pyruvate dehydrogenase and TCA cycle: 1, 9
- Lipoic acid metabolism: 1, 1
- superpathway of seleno-compound metabolism: 1, 5
- L-lysine degradation VI: 1, 1
- bile acid 7alpha-dehydroxylation: 1, 1
- patulin biosynthesis: 1, 2
- beta-alanine biosynthesis II: 1, 4
- phenazine-1-carboxylate biosynthesis: 1, 1
- methanol oxidation to carbon dioxide: 1, 2
- Ethylbenzene degradation: 1, 6
- gallate degradation II: 1, 2
- citrate lyase activation: 1, 1
- Biosynthesis of siderophore group nonribosomal peptides: 1, 2
- acetyl-CoA fermentation to butanoate II: 1, 2
- nylon-6 oligomer degradation: 1, 1
- enterobacterial common antigen biosynthesis: 1, 2
- sulfide oxidation III (persulfide dioxygenase): 1, 1
- Biosynthesis of type II polyketide backbone: 1, 1
- Bisphenol degradation: 1, 1
- Polyketide sugar unit biosynthesis: 1, 1
- S-methyl-5'-thioadenosine degradation III: 1, 1
- Glycosphingolipid biosynthesis - ganglio series: 1, 1
- rebeccamycin biosynthesis: 1, 1
- lactose degradation II: 1, 2
- Biosynthesis of vancomycin group antibiotics: 1, 1
- 4-hydroxyphenylacetate degradation: 1, 1
- poly(ribitol phosphate) wall teichoic acid biosynthesis I (B. subtilis): 1, 0
- rubber biosynthesis: 1, 0
- superpathway of phospholipid biosynthesis I (bacteria): 1, 0
- L-lysine biosynthesis I: 1, 0
- mevalonate pathway II (archaea): 1, 0
- iron reduction and absorption: 1, 0

Biomass reaction Biomass Reaction: 0.4 Protein biosynthesis + 0.15 RNA transcription + 0.05 DNA replication + 0.05 Lipid + 0.2 Cell Wall polymer + 0.2 Cofactor Pool + 20 H2O + 20 ATP => Biomass + 20 ADP + 20 Phosphate